P1_H3 (Mvgnu/glyclact): genome-scale metabolic model of an organism or community that the file does not name
File P1_H3.xml in the GitHub repository Mvgnu/glyclact.

The model has 2537 reactions, 1616 metabolites and 1234 genes. Metabolites by compartment: cytosol 970, extracellular space 331, periplasm 315.
The model file names no subsystems; reactions are grouped by the subsystem or pathway that their identifiers have in BiGG, VMH, KEGG or MetaCyc, so a group may be only a fragment of its pathway.

Subsystems (reactions, genes):
- Reactions with no subsystem: 344, 11
- Transport, Inner Membrane: 241, 110
- Transport: 185, 218
- Transport, Outer Membrane Porin: 130, 3
- Nucleotide Salvage Pathway: 123, 103
- Cofactor and Prosthetic Group Biosynthesis: 117, 131
- Alternate Carbon Metabolism: 113, 88
- Glycerophospholipid metabolism: 100, 15
- Inorganic Ion Transport and Metabolism: 64, 29
- Transport, Outer Membrane: 53, 1
- Transport, extracellular: 50, 63
- Cell Envelope Biosynthesis: 40, 31
- Amino Acid Metabolism: 38, 12
- Nucleotide Metabolism: 36, 11
- Membrane Lipid Metabolism: 35, 16
- Arginine and proline metabolism: 34, 52
- Murein Recycling: 32, 16
- Amino acids and related molecules: 28, 24
- Transport, ABC system: 24, 11
- Methionine Metabolism: 24, 26
- Glycolysis / Gluconeogenesis: 24, 38
- Valine, leucine, and isoleucine metabolism: 22, 25
- Purine and Pyrimidine Biosynthesis: 21, 29
- Tyrosine, Tryptophan, and Phenylalanine Metabolism: 20, 22
- Oxidative Phosphorylation: 19, 31
- Cofactor and Prosthetic Group Metabolism: 18, 24
- Pyruvate metabolism: 18, 15
- Exchange and demand reactions: 17, 0
- Murein Biosynthesis: 16, 10
- Threonine and Lysine Metabolism: 16, 24
- Butanoate metabolism: 15, 12
- Carbohydrates and related molecules: 15, 14
- Nucleotides and nucleic acids: 14, 9
- Cysteine Metabolism: 14, 22
- Histidine metabolism: 14, 14
- Folate Metabolism: 13, 15
- Alternate Carbon and Nitrogen source, Dipeptide Metabolism: 13, 1
- Pentose phosphate pathway: 13, 13
- PHAs Metabolism: 13, 1
- Lipids: 12, 18
- Citric Acid Cycle: 12, 17
- Nitrogen metabolism: 12, 6
- Glycine and Serine Metabolism: 12, 16
- ATP-driven transport: 11, 18
- Secondary transporters: 10, 5
- Purine metabolism: 10, 10
- Xenobiotic tolerance: 10, 2
- Carbohydrate Metabolism: 9, 10
- Aromatic Compound degradation: 9, 2
- Alternate Carbon and Nitrogen source, Amines and Polyamines Metabolism: 9, 3
- Alanine and Aspartate Metabolism: 8, 16
- Phosphate and sulfur: 8, 2
- Anaplerotic Reactions: 8, 9
- 4 hydroxyphenylacetate catabolism: 7, 1
- Lysine degradation: 7, 2
- Iron uptake and metabolism: 7, 4
- Pyrimidine metabolism: 7, 5
- Lipid Metabolism: 7, 4
- Tyrosine metabolism: 6, 4
- Fructose and mannose metabolism: 6, 3
- Energy Production and Conversion: 6, 7
- Propanoate metabolism: 6, 3
- Coenzymes and prosthetic groups: 6, 7
- Phenylalanine, tyrosine and tryptophan biosynthesis: 6, 3
- Lysine metabolism: 6, 2
- Membrane bioenergetics: 6, 22
- Valine, leucine and isoleucine degradation: 6, 11
- Aromatic Compounds Degradation, B Ketoadipate pathway: 5, 1
- Fatty Acid Degradation: 5, 9
- Nucleotides: 5, 1
- Transport of unknown mechanism: 5, 0
- Methylglyoxal Metabolism: 5, 12
- Central Metabolism: 4, 3
- D-Arginine and D-ornithine metabolism: 4, 1
- Other Amino Acid Metabolism: 4, 2
- PEP-dependent transporter: 4, 2
- Folate biosynthesis: 4, 2
- Glyoxylate Metabolism: 4, 4
- NAD Metabolism: 4, 4
- Fatty Acid Metabolism: 4, 0
- Transport, solvent extrusion: 4, 3
- Fatty acid synthesis: 4, 10
- Starch and sucrose metabolism: 4, 4
- Amino acid metabolism: Valine, Leucine and Isoleucine biosynthesis: 3, 2
- Riboflavin metabolism: 3, 3
- Lysine biosynthesis: 3, 3
- Phosphonate and phosphinate metabolism: 3, 1
- Glycine, serine and threonine metabolism: 3, 3
- Glycerolipid metabolism: 3, 6
- Tryptophan metabolism: 3, 2
- Cell Wall/Membrane/Envelope Metabolism: 3, 2
- One carbon pool by folate: 3, 1
- Fatty acid activation: 3, 4
- Galactose metabolism: 3, 2
- Glutamate metabolism: 3, 5
- Glyoxylate and dicarboxylate metabolism: 3, 6
- Phenylalanine metabolism: 3, 2
- Glycolysis: 2, 1
- Alanine, aspartate and glutamate metabolism: 2, 1
- Benzoate degradation: 2, 2
- Aromatic Acid Breakdown: 2, 3
- aminophosphonate metabolism: 2, 2
- Purine metabolism (De novo): 2, 2
- Vitamin B12 and protoheme metabolism: 2, 1
- Sulfur metabolism: 2, 1
- ROS Detoxification: 2, 8
- Sulfite metabolism: 2, 2
- Cysteine and methionine metabolism: 2, 1
- Alternate Carbon, Ascorbate and Aldarate Metabolism: 2, 0
- TCA cycle: 2, 2
- Glutathione metabolism: 2, 1
- Biomass and maintenance functions: 2, 2
- Phosphonate and phosphate metabolism: 2, 2
- Alternate Carbon: 1, 1
- Ubiquinone and other terpenoid-quinone biosynthesis: 1, 1
- Alternate Carbon and Nitrogen source, Hydroxy proline metabolism: 1, 0
- Alternate Carbon, Butanediol Metabolism: 1, 8
- Stickland Reaction: 1, 1
- Redox Metabolism: 1, 1
- Pentose and glucuronate interconversions: 1, 1
- ARG transport: 1, 1
- arsenate detoxification II: 1, 1
- Alternate Carbon and Nitrogen source, Ectoine Metabolism: 1, 1
- Alternate Carbon and Nitrogen source, D Amino acids Metabolism: 1, 0
- Energy Metabolism: 1, 3
- Methane metabolism: 1, 2
- Photosynthesis: 1, 1
- Putative Transporters: 1, 1
- Amino acid metabolism: Alanine, Aspartate and Glutamate metabolism: 1, 1
- Nitrite metabolism: 1, 1
- Cholesterol metabolism: 1, 0
- Terpenoid backbone biosynthesis: 1, 1
- Aromatic Compounds Degradation, Toluene Pathway: 1, 0
- Fatty acid elongation: 1, 7
- 1 2 Propanediol Catabolism: 1, 1
- Inositol Metabolism: 1, 1
- Nicotinate and nicotinamide metabolism: 1, 1
- beta-Alanine metabolism: 1, 1
- Respiratory chain: 1, 3
- Other: 1, 0
- Photorespiration/Glyoxylate Degredation: 1, 2
- Gluconeogenesis: 1, 1
- Aromatic Compounds Degradation, Phenylacetyl CoA Catabolom: 1, 1
- Aromatic Compounds Degradation, Homogentisate pathway: 1, 2
- Vitamins and Cofactor Biosynthesis: 1, 1
- Amino acid metabolism: Proline and Arginine metabolism: 1, 1
- Translation: 1, 0
- Oxidoreduction of electron transfer metabolites: 1, 1
- Thiamine metabolism: 1, 2
- Aminosugar metabolism: 1, 1
- Peptidoglycan Metabolism: 1, 0
- Channel-type facilitator: 1, 3

Biomass reaction Biomass reaction: 0.000223 10-Formyltetrahydrofolate + 0.513689 L-Alanine + 0.000223 S-Adenosyl-L-methionine + 0.295792 L-Arginine + 0.241055 L-Asparagine + 0.241055 L-Aspartate + 54.1248 ATP + 0.005205 Calcium + 0.005205 Chloride + 0.000576 Coenzyme A + 0.0001 Co2+ + 0.133508 CTP + 0.000709 Copper + 0.09158 L-Cysteine + 0.026166 DATP + 0.027017 DCTP + 0.027017 DGTP + 0.026166 DTTP + 0.000223 Flavin adenine dinucleotide oxidized + 0.006715 Fe2+ + 0.007808 Iron (Fe3+) + 0.26316 L-Glutamine + 0.26316 L-Glutamate + 0.612638 Glycine + 0.215096 GTP + 48.6015 H2O + 0.094738 L-Histidine + 0.290529 L-Isoleucine + 0.195193 Potassium + 0.450531 L-Leucine + 0.343161 L-Lysine + 0.153686 L-Methionine + 0.008675 Magnesium + 0.000223 5,10-Methylenetetrahydrofolate + 0.000691 Manganese + 0.0001 Menaquinol 8 + 0.001831 Nicotinamide adenine dinucleotide + 0.000447 Nicotinamide adenine dinucleotide phosphate + 0.185265 L-Phenylalanine + 0.221055 L-Proline + 0.000223 Pyridoxal 5'-phosphate + 0.000223 Riboflavin C17H20N4O6 + 0.215792 L-Serine + 0.004338 Sulfate + 0.000223 5,6,7,8-Tetrahydrofolate + 0.000223 Thiamine diphosphate + 0.253687 L-Threonine + 0.056843 L-Tryptophan + 0.137896 L-Tyrosine + 0.1 Undecaprenyl-diphospho-N-acetylmuramoyl-(N-acetylglucosamine)-L-ala-D-glu-meso-2,6-diaminopimeloyl-D-ala-D-ala + 0.144104 UTP + 0.423162 L-Valine + 0.000341 Zinc => 53.95 ADP + 53.95 H+ + 53.9457 Phosphate + 0.773903 Diphosphate